AGORA2 Campylobacter jejuni subsp jejuni LMG 23216: Vitamin A metabolism
Organism: Campylobacter jejuni subsp jejuni LMG 23216
4 reactions and 6 genes.

1. Retinol Dehydrogenase (All-Trans), EC 1.1.1.1, 1.1.1.105
   NAD+ + All-trans-Retinol <-> H+ + NADH + All-trans-Retinal  (cytosol)
   Genes: CJE100_RS02920 or CJE100_RS06290 or WP_002870604.1

2. Retinol Isomerase (11-Cis), EC 5.2.1.7
   All-trans-Retinol <-> 11-cis-retinol  (cytosol)
   Genes: WP_002862068.1

3. Long-Chain-Alcohol O-Fatty-Acyltransferase, EC 2.3.1.75, 2.3.1.76, 2.3.1.135
   Palmitoyl-CoA (n-C16:0CoA) + 11-cis-retinol <-> 11-Cis-Retinyl-Palmitate + CoA  (cytosol)
   Genes: CJE100_RS01755 or WP_002871318.1

4. Acyl-CoA:retinol O-acyltransferase
   Acyl coenzyme A + All-trans-Retinol <-> Retinyl Ester + CoA + H+  (cytosol)
   Genes: CJE100_RS01755 or WP_002871318.1